Inorganic Ion Transport and Metabolism in an organism or community that the file does not name
Subsystem of ModelinRefCondition_udp (SystemsBioinformatics/cbmpy), a genome-scale metabolic model of an organism or community that the file does not name. It holds 11 reactions.
The model file names no subsystems; reactions are grouped by the subsystem or pathway that their identifiers have in BiGG, VMH, KEGG or MetaCyc, so a group may be only a fragment of its pathway.

reaction | equation | compartment | EC | gene rule | PMID
iron (II) transport via ABC system (periplasm) | ATP [cytosol] + H2O [cytosol] + Fe2+ [periplasm] => ADP [cytosol] + H+ [cytosol] + Phosphate [cytosol] + Fe2+ [cytosol] | several | - | - | -
Cobalt (Co+2) ABC transporter (periplasm) | ATP [cytosol] + H2O [cytosol] + Co2+ [cytosol] => ADP [cytosol] + H+ [cytosol] + Phosphate [cytosol] + Co2+ [periplasm] | several | - | - | -
sulfate transport via ABC system (periplasm) | ATP [cytosol] + H2O [cytosol] + Sulfate [periplasm] => ADP [cytosol] + H+ [cytosol] + Phosphate [cytosol] + Sulfate [cytosol] | several | 3.6.3.25 | - | -
sodium transport out via proton antiport (cytoplasm to periplasm) | H+ [periplasm] + Sodium [cytosol] <=> H+ [cytosol] + Sodium [periplasm] | several | - | - | -
phosphate transport via ABC system (uptake, periplasm) | ATP [cytosol] + H2O [cytosol] + Phosphate [periplasm] => ADP [cytosol] + H+ [cytosol] + 2 Phosphate [cytosol] | several | 3.6.3.27 | - | -
ammonia ireversible transport (periplasm) | H+ [periplasm] + Ammonium [periplasm] => H+ [cytosol] + Ammonium [cytosol] | several | - | - | -
calcium (Ca+2) transport out via proton antiport (periplasm) | H+ [periplasm] + Calcium [cytosol] => H+ [cytosol] + Calcium [periplasm] | several | - | - | -
magnesium (+2) transport in via P-type Atpase | ATP [cytosol] + H2O [cytosol] + magnesium [periplasm] => ADP [cytosol] + H+ [cytosol] + Phosphate [cytosol] + magnesium [cytosol] | several | - | - | -
molybdate transport via ABC system (periplasm) | ATP [cytosol] + H2O [cytosol] + Molybdate [periplasm] => ADP [cytosol] + H+ [cytosol] + Phosphate [cytosol] + Molybdate [cytosol] | several | 3.6.3.29 | - | -
Zinc (Zn+2) ABC transporter (periplasm) | ATP [cytosol] + H2O [cytosol] + Zinc [cytosol] => ADP [cytosol] + H+ [cytosol] + Phosphate [cytosol] + Zinc [periplasm] | several | 3.6.3.5 | - | -
zinc (Zn+2) transport via ABC system (periplasm) | ATP [cytosol] + H2O [cytosol] + Zinc [periplasm] => ADP [cytosol] + H+ [cytosol] + Phosphate [cytosol] + Zinc [cytosol] | several | 3.6.3.5 | - | -